E_coli_UTI89 (behzadk/ParaGEM): genome-scale metabolic model of an organism or community that the file does not name
File E_coli_UTI89.xml in the GitHub repository behzadk/ParaGEM.

The model has 2730 reactions, 1697 metabolites and 1574 genes. Metabolites by compartment: cytosol 937, periplasm 425, extracellular space 335.
The model file names no subsystems; reactions are grouped by the subsystem or pathway that their identifiers have in BiGG, VMH, KEGG or MetaCyc, so a group may be only a fragment of its pathway.

Subsystems (reactions, genes):
- Exchange and demand reactions: 330, 0
- Transport, Inner Membrane: 313, 277
- Transport, Outer Membrane Porin: 273, 17
- Glycerophospholipid metabolism: 224, 28
- Cofactor and Prosthetic Group Biosynthesis: 183, 185
- Alternate Carbon Metabolism: 161, 193
- Nucleotide Salvage Pathway: 145, 105
- Cell Envelope Biosynthesis: 136, 63
- Transport: 115, 188
- Inorganic Ion Transport and Metabolism: 77, 90
- Transport, extracellular: 72, 65
- Lipopolysaccharide Biosynthesis / Recycling: 61, 55
- Oxidative Phosphorylation: 61, 97
- Membrane Lipid Metabolism: 57, 30
- Transport, Outer Membrane: 43, 39
- Arginine and proline metabolism: 38, 41
- Murein Recycling: 34, 38
- Purine and Pyrimidine Biosynthesis: 24, 23
- Glycolysis / Gluconeogenesis: 24, 44
- Tyrosine, Tryptophan, and Phenylalanine Metabolism: 22, 26
- Valine, leucine, and isoleucine metabolism: 16, 20
- Citric Acid Cycle: 16, 34
- Reactions with no subsystem: 16, 17
- Nitrogen metabolism: 15, 18
- Threonine and Lysine Metabolism: 15, 21
- Pyruvate metabolism: 14, 31
- Murein Biosynthesis: 13, 11
- Glycine and Serine Metabolism: 13, 22
- Pentose phosphate pathway: 13, 17
- Cysteine Metabolism: 12, 33
- Methionine Metabolism: 12, 16
- Histidine metabolism: 11, 10
- Alanine and Aspartate Metabolism: 9, 13
- Folate Metabolism: 9, 10
- 4 hydroxyphenylacetate catabolism: 8, 9
- Anaplerotic Reactions: 8, 10
- Glutamate metabolism: 7, 10
- Lysine metabolism: 6, 6
- Carbohydrates and related molecules: 6, 3
- Energy Metabolism: 6, 10
- Methylglyoxal Metabolism: 5, 12
- Fatty acid activation: 5, 1
- Aromatic Compounds Degradation, B Ketoadipate pathway: 4, 1
- Putative Transporters: 4, 4
- Glyoxylate Metabolism: 4, 7
- Aromatic Acid Breakdown: 3, 10
- Fatty Acid Degradation: 3, 4
- Glycerolipid metabolism: 3, 4
- Sulfur metabolism: 3, 4
- ATP-driven transport: 3, 9
- Glycine, serine and threonine metabolism: 3, 1
- Fatty Acid Metabolism: 3, 4
- Fructose and mannose metabolism: 3, 5
- Glycine, serine, alanine, and threonine metabolism: 3, 3
- NAD Metabolism: 3, 4
- Amino acids and related molecules: 2, 2
- Vitamins and Cofactor Biosynthesis: 2, 2
- TCA cycle: 2, 4
- Alternate Carbon and Nitrogen source, Amines and Polyamines Metabolism: 2, 2
- Butanoate metabolism: 2, 2
- Secondary transporters: 2, 2
- Phosphate and sulfur: 2, 1
- Glyoxylate and dicarboxylate metabolism: 2, 4
- Tyrosine metabolism: 2, 3
- Starch and sucrose metabolism: 2, 2
- Biomass and maintenance functions: 2, 3
- Amino Acid Metabolism: 2, 2
- Respiration: 2, 1
- Aromatic Compound degradation: 2, 1
- Benzoate degradation: 1, 1
- Urea cycle and metabolism of amino groups: 1, 2
- Redox Metabolism: 1, 1
- Purine metabolism: 1, 1
- Ubiquinone Biosynthesis: 1, 1
- ARG transport: 1, 1
- Cellulose Metabolism: 1, 0
- Other Amino Acid Metabolism: 1, 3
- Other function: 1, 1
- Methane metabolism: 1, 2
- Iron uptake and metabolism: 1, 3
- Membrane bioenergetics: 1, 1
- DGLU transport: 1, 0
- Glutathione metabolism: 1, 1
- Central Metabolism: 1, 1
- Nucleotide Metabolism: 1, 1
- Polyprenyl Metabolism: 1, 1
- Inositol phosphate metabolism: 1, 0
- 1 2 Propanediol Catabolism: 1, 1
- Oxidoreduction of electron transfer metabolites: 1, 13
- Other: 1, 0
- ORN transport: 1, 4
- Vitamin B6 metabolism: 1, 1
- Raffinose Metabolism: 1, 1
- Alternate Carbon source: 1, 1
- PEP-dependent transporter: 1, 5
- SUCC transport: 1, 1
- FUM transport: 1, 3
- Cofactor and Prosthetic Group Metabolism: 1, 5
- Thiamine metabolism: 1, 0
- Tryptophan metabolism: 1, 3
- Nucleotides and nucleic acids: 1, 1

Biomass reaction Biomass reaction: 0.00022315 10-Formyltetrahydrofolate [cytosol] + 0.514035 L-Alanine [cytosol] + 0.00022315 S-Adenosyl-L-methionine [cytosol] + 0.295991 L-Arginine [cytosol] + 0.241217 L-Asparagine [cytosol] + 0.241217 L-Aspartate [cytosol] + 54.1613 ATP [cytosol] + 0.00520851 Calcium [cytosol] + 0.00520851 Chloride [cytosol] + 0.000576388 Coenzyme A [cytosol] + 0.000100067 Co2+ [cytosol] + 0.133598 CTP [cytosol] + 0.000709478 Cu2+ [cytosol] + 0.0916417 L-Cysteine [cytosol] + 0.0261836 DATP [cytosol] + 0.0270352 DCTP [cytosol] + 0.0270352 DGTP [cytosol] + 0.0261836 DTTP [cytosol] + 0.00022315 Flavin adenine dinucleotide oxidized [cytosol] + 0.00671952 Fe2+ [cytosol] + 0.00781326 Fe3+ [cytosol] + 0.263337 L-Glutamine [cytosol] + 0.263337 L-Glutamate [cytosol] + 0.613051 Glycine [cytosol] + 0.215241 GTP [cytosol] + 48.6343 H2O [cytosol] + 0.0948018 L-Histidine [cytosol] + 0.290725 L-Isoleucine [cytosol] + 0.195325 Potassium [cytosol] + 0.0194691 KDO(2)-lipid IV(A) [periplasm] + 0.450835 L-Leucine [cytosol] + 0.343392 L-Lysine [cytosol] + 0.15379 L-Methionine [cytosol] + 0.00868085 Magnesium [cytosol] + 0.00022315 5,10-Methylenetetrahydrofolate [cytosol] + 0.000691466 Mn2+ [cytosol] + 0.000100067 Menaquinol 8 [cytosol] + 0.0139034 Two disacharide linked murein units, pentapeptide crosslinked tetrapeptide (A2pm->D-ala) (middle of chain) [periplasm] + 0.00183223 Nicotinamide adenine dinucleotide [cytosol] + 0.000447301 Nicotinamide adenine dinucleotide phosphate [cytosol] + 0.01788 Phosphatidylethanolamine (dihexadecanoyl, n-C16:0) [cytosol] + 0.045977 Phosphatidylethanolamine (dihexadecanoyl, n-C16:0) [periplasm] + 0.0541905 Phosphatidylethanolamine (dihexadec-9enoyl, n-C16:1) [cytosol] + 0.0210742 Phosphatidylethanolamine (dihexadec-9enoyl, n-C16:1) [periplasm] + 0.18539 L-Phenylalanine [cytosol] + 0.00022315 Protoheme [cytosol] + 0.221204 L-Proline [cytosol] + 0.00022315 Pyridoxal 5'-phosphate [cytosol] + 0.00022315 Riboflavin [cytosol] + 0.215937 L-Serine [cytosol] + 0.00022315 Siroheme [cytosol] + 0.00434092 Sulfate [cytosol] + 0.00022315 5,6,7,8-Tetrahydrofolate [cytosol] + 0.00022315 Thiamine diphosphate [cytosol] + 0.253858 L-Threonine [cytosol] + 0.0568813 L-Tryptophan [cytosol] + 0.137989 L-Tyrosine [cytosol] + 0.144201 UTP [cytosol] + 0.423447 L-Valine [cytosol] + 0.00034123 Zinc [cytosol] => 53.9864 ADP [cytosol] + 53.9864 H+ [cytosol] + 53.982 Phosphate [cytosol] + 0.774424 Diphosphate [cytosol]